One subsystem of GCA_003269275.1 (dienerlab/2026_strain_course), a genome-scale metabolic model of an organism or community that the file does not name: 6 reactions and 2 genes.

reaction | equation | compartment | EC | gene rule | PMID
2-iminopropanoate deaminase | H2O + 2-iminiopropanoate -> Pyruvate + NH3 | cytosol | 3.5.99.10 | - | -
L-serine ammonia-lyase | L-Serine -> Pyruvate + NH3 | cytosol | 4.3.1.19 | QLTS01000002_1_117 | -
L-Serine hydro-lyase (deaminating) | L-Serine <-> H2O + Dehydroalanine | cytosol | 4.3.1.17 | QLTS01000002_1_117 | -
2-Aminoacrylate aminohydrolase | H2O + Dehydroalanine -> Pyruvate + NH3 | cytosol | 4.3.1.17 | QLTS01000002_1_117 | -
5,10-Methylenetetrahydrofolate:glycine hydroxymethyltransferase | H2O + Glycine + 5-10-Methylenetetrahydrofolate <-> L-Serine + Tetrahydrofolate | cytosol | 2.1.2.1 | QLTS01000005_1_100 | -
5,10-methylenetetrahydromethanopterin:glycine hydroxymethyltransferase | L-Serine + H4MPT -> H2O + Glycine + 5,10-Methylenetetrahydromethanopterin | cytosol | 2.1.2.1 | QLTS01000005_1_100 | - Closed in the default model.

Genes: QLTS01000002_1_117, QLTS01000005_1_100

Subsystem: glycine betaine degradation I